Cardiolipin Biosynthesis CL(18:2(9Z,12Z)/20:4(5Z,8Z,11Z,14Z)/20:2(11Z,14Z)/18:0) (SMP0658225)

Organism: Rattus norvegicus
Category: Metabolite Pathway / Metabolic
Propagated by homology from SMP0218221

Summary
Cardiolipin (CL) is an important component of the inner mitochondrial membrane where it constitutes about 20% of the total lipid composition. It is essential for the optimal function of numerous enzymes that are involved in mitochondrial energy metabolism (Wikipedia). Cardiolipin biosynthesis occurs mainly in the mitochondria, but there also exists an alternative synthesis route for CDP-diacylglycerol that takes place in the endoplasmic reticulum. This second route may supplement this pathway. All membrane-localized enzymes are coloured dark green in the image. First, dihydroxyacetone phosphate (or glycerone phosphate) from glycolysis is used by the cytosolic enzyme glycerol-3-phosphate dehydrogenase [NAD(+)] to synthesize sn-glycerol 3-phosphate. Second, the mitochondrial outer membrane enzyme glycerol-3-phosphate acyltransferase esterifies an acyl-group to the sn-1 position of sn-glycerol 3-phosphate to form 1-acyl-sn-glycerol 3-phosphate (lysophosphatidic acid or LPA). Third, the enzyme 1-acyl-sn-glycerol-3-phosphate acyltransferase converts LPA into phosphatidic acid (PA or 1,2-diacyl-sn-glycerol 3-phosphate) by esterifying an acyl-group to the sn-2 position of the glycerol backbone. PA is then transferred to the inner mitochondrial membrane to continue cardiolipin synthesis. Fourth, magnesium-dependent phosphatidate cytidylyltransferase catalyzes the conversion of PA into CDP-diacylglycerol. Fifth, CDP-diacylglycerol--glycerol-3-phosphate 3-phosphatidyltransferase synthesizes phosphatidylglycerophosphate (PGP). Sixth, phosphatidylglycerophosphatase and protein-tyrosine phosphatase dephosphorylates PGP to form phosphatidylglycerol (PG). Last, cardiolipin synthase catalyzes the synthesis of cardiolipin by transferring a phosphatidyl group from a second CDP-diacylglycerol to PG. It requires a divalent metal cation cofactor.

References
PMID 15057822, PMID 22673903, PMID 15489334, PMID 15632090